One subsystem of CS_bin_19_pep (JianfengLiu1/Biohydrogen_GEMs_iMeta), a genome-scale metabolic model of an organism or community that the file does not name: 3 reactions and 1 gene.
The model file names no subsystems; reactions are grouped by the subsystem or pathway that their identifiers have in BiGG, VMH, KEGG or MetaCyc, so a group may be only a fragment of its pathway.

reaction | equation | compartment | EC | gene rule | PMID
Adenylate kinase (d form) | DAMP + DATP <-> 2 DADP | cytosol | - | CS_bin_19_GM001460 | -
Adenylate kinase | CMP + CTP <-> 2 CDP | cytosol | - | - | -
Sulfate adenylyltransferase | ATP + H+ + Sulfate -> Adenosine 5'-phosphosulfate + Diphosphate | cytosol | 2.7.7.4 | - | -

Subsystem: Nucleotides